726.440 (emmamglass/PATHGENN): Glutathione metabolism
Organism: Haemophilus haemolyticus
9 reactions and 10 genes.
The model file names no subsystems; reactions are grouped by the subsystem or pathway that their identifiers have in BiGG, VMH, KEGG or MetaCyc, so a group may be only a fragment of its pathway.
The model names genes by KEGG entries, such as hpaz:K756_11830. These are probably homologs, not this organism's own genes.

- R-S-Glutathione + H2O <-> R-S-Cysteinylglycine + L-Glutamate in the cytosol. (5-Glutamyl)-peptide:amino-acid 5-glutamyltransferase (EC 2.3.2.2), encoded by hpaz:K756_11830.
- H2O + GSH <-> L-Glutamate + Cys-Gly in the cytosol. Glutathione Gamma-Glutamylaminopeptidase (EC 2.3.2.2, 3.4.19.13), encoded by hpaz:K756_11830.
- L-Amino acid + GSH <-> (5-L-Glutamyl)-L-amino acid + Cys-Gly in the cytosol. Glutathione:L-Amino-Acid 5-Glutamyltransferase (EC 2.3.2.2), encoded by hpaz:K756_11830.
- H2O + Cys-Gly <-> Glycine + L-Cysteine in the cytosol. L-cysteinylglycine dipeptidase (EC 3.4.11.1, 3.4.11.2, 3.4.11.23), encoded by hif:HIBPF_05000 or hhz:NCTC10839_00466 or hhz:NCTC10839_00791 or hpr:PARA_16660 or tid:Thein_1728.
- H2O + R-S-Cysteinylglycine <-> R-S-Alanine + Glycine in the cytosol. Cytosol Aminopeptidase (EC 3.4.11.1, 3.4.11.2, 3.4.11.23), encoded by hif:HIBPF_05000 or hhz:NCTC10839_00466 or hhz:NCTC10839_00791 or hpr:PARA_16660 or tid:Thein_1728.
- Oxidized glutathione + NADPH + H+ <-> NADP + 2 GSH in the cytosol. Glutathione Reductase (Nadph) (EC 1.6.4.2, 1.8.1.7), encoded by hhz:NCTC10839_00027.
- Spermidine + ATP + GSH -> Glutathionylspermidine + ADP + Phosphate + H+ in the cytosol. gamma-L-Glutamyl-L-cysteinyl-glycine:spermidine ligase (ADP-forming) (EC 6.3.1.8, 6.3.1.9), encoded by gni:GNIT_0241 or hay:C3V42_05715.
- H2O + Glutathionylspermidine <-> GSH + Spermidine in the cytosol. gamma-L-Glutamyl-L-cysteinyl-glycine:spermidine amidase (EC 3.5.1.-, 3.5.1.78), encoded by gni:GNIT_0241 or hay:C3V42_05715.
- Cadaverine + S-Adenosylmethioninamine <-> Aminopropylcadaverine + H+ + 5-Methylthioadenosine in the cytosol. S-adenosylmethioninamine:cadaverine 3-aminopropyltransferase (EC 2.5.1.16), encoded by bdz:DOM22_00425.